Pathway: Biosynthesis of various siderophores - Klebsiella sp. PCX
KEGG pathway klx00975
Organism: Klebsiella sp. PCX (Prokaryotes > Bacteria > Enterobacteria > Klebsiella)
Genes are placed on KEGG's reference pathway by orthology. The organism may not use every step.
Only part of this genome's gene assignments is listed here.
Class: Metabolism > Biosynthesis of other secondary metabolites

[Reactions]
  Links L-Aspartate 4-semialdehyde and L-2,4-Diaminobutanoate. L-Glutamate + L-Aspartate 4-semialdehyde <=> 2-Oxoglutarate + L-2,4-Diaminobutanoate (R06977, EC 2.6.1.76). Catalysed by diaminobutyrate-2-oxoglutarate transaminase: GQR96_12510.
